preQ0 biosynthesis in an organism or community that the file does not name
Subsystem of TRUNC_050 (petemeng/metagenomics-best-practices), a genome-scale metabolic model of an organism or community that the file does not name. It holds 5 reactions and 1 gene.

reaction | equation | compartment | EC | gene rule | PMID
GTP 7,8-8,9-dihydrolase | H2O + GTP -> 2 H+ + Formate + 7,8-Dihydroneopterin 3'-triphosphate | cytosol | 3.5.4.16 | TRUNC_050__k141_40894_15 | -
formamidopyrimidine nucleoside triphosphate amidohydrolase | H2O + Formamidopyrimidine nucleoside triphosphate <-> H+ + Formate + 2,5-Diaminopyrimidine nucleoside triphosphate | cytosol | 3.5.4.16 | TRUNC_050__k141_40894_15 | -
2,5-Diaminopyrimidine nucleoside triphosphate mutase | 2,5-Diaminopyrimidine nucleoside triphosphate <-> 2,5-Diamino-6-(5'-triphosphoryl-3',4'-trihydroxy-2'-oxopentyl)- amino-4-oxopyrimidine | cytosol | 3.5.4.16 | TRUNC_050__k141_40894_15 | -
2-Amino-4-hydroxy-6-(erythro-1,2,3-trihydroxypropyl) dihydropteridine triphosphate hydrolase | 2,5-Diamino-6-(5'-triphosphoryl-3',4'-trihydroxy-2'-oxopentyl)- amino-4-oxopyrimidine -> H2O + 7,8-Dihydroneopterin 3'-triphosphate | cytosol | 3.5.4.16 | TRUNC_050__k141_40894_15 | -
GTP 8,9-hydrolase | H2O + GTP -> H+ + Formamidopyrimidine nucleoside triphosphate | cytosol | 3.5.4.16 | TRUNC_050__k141_40894_15 | -